AGORA2 Turicibacter sanguinis PC909: Starch and sucrose metabolism
Organism: Turicibacter sanguinis PC909
9 reactions and 16 genes.

reaction | equation | compartment | EC | gene rule | PMID
1,4-beta-D-Glucan glucohydrolase | cellobiose + H2O → 2 D-glucose | cytosol | 3.2.1.21 | CUW_RS03465 or CUW_RS07540 or CUW_RS03885 | -
beta-glucosidase (methyl-alpha-D-glucoside) | H2O + alpha-Methyl-D-glucoside ⇌ D-glucose + methanol | cytosol | 3.2.1.21 | CUW_RS03885 or CUW_RS07540 or CUW_RS03465 | -
beta-glucosidase | H2O + beta-Methylglucoside ⇌ D-glucose + methanol | cytosol | 3.2.1.21 | CUW_RS03465 or CUW_RS03885 or CUW_RS07540 | -
beta-fructofuranosidase | H2O + Sucrose 6-phosphate → D-Fructose + D-Glucose 6-phosphate | cytosol | 3.2.1.26 | CUW_RS06760 or CUW_RS09270 or CUW_RS06160 | -
glycogen synthase (ADPGlc) | ADP alpha-D-glucoside(2-) → ADP + Glycogen + H+ | cytosol | 2.4.1.21 | CUW_RS06090 or CUW_RS12745 or CUW_RS05870 | -
glycogen phosphorylase | Glycogen + phosphate → D-Glucose 1-phosphate | cytosol | - | CUW_RS05865 | -
Alpha-Glucosidase | H2O + Maltose → 2 D-glucose | cytosol | 3.2.1.20 | (CUW_RS12180 or CUW_RS08095 or CUW_RS12220) or CUW_RS13665 | -
maltose O-acetyltransferase | Acetyl-CoA + Maltose ⇌ Acetyl-maltose + CoA | cytosol | 2.3.1.79 | CUW_RS00450 | -
trehalose-6-phosphate hydrolase | H2O + alpha,alpha-Trehalose 6-phosphate → D-Glucose 6-phosphate + D-glucose | cytosol | 3.2.1.93 | CUW_RS05405 | -